Cardiolipin Biosynthesis CL(8:0/13:0/i-16:0/i-21:0) (SMP0305703)

Organism: Mus musculus
Category: Metabolite Pathway / Metabolic

Description
Cardiolipin (CL) is an important component of the inner mitochondrial membrane where it constitutes about 20% of the total lipid composition. It is essential for the optimal function of numerous enzymes that are involved in mitochondrial energy metabolism (Wikipedia). Cardiolipin biosynthesis occurs mainly in the mitochondria, but there also exists an alternative synthesis route for CDP-diacylglycerol that takes place in the endoplasmic reticulum. This second route may supplement this pathway. All membrane-localized enzymes are coloured dark green in the image. First, dihydroxyacetone phosphate (or glycerone phosphate) from glycolysis is used by the cytosolic enzyme glycerol-3-phosphate dehydrogenase [NAD(+)] to synthesize sn-glycerol 3-phosphate. Second, the mitochondrial outer membrane enzyme glycerol-3-phosphate acyltransferase esterifies an acyl-group to the sn-1 position of sn-glycerol 3-phosphate to form 1-acyl-sn-glycerol 3-phosphate (lysophosphatidic acid or LPA). Third, the enzyme 1-acyl-sn-glycerol-3-phosphate acyltransferase converts LPA into phosphatidic acid (PA or 1,2-diacyl-sn-glycerol 3-phosphate) by esterifying an acyl-group to the sn-2 position of the glycerol backbone. PA is then transferred to the inner mitochondrial membrane to continue cardiolipin synthesis. Fourth, magnesium-dependent phosphatidate cytidylyltransferase catalyzes the conversion of PA into CDP-diacylglycerol. Fifth, CDP-diacylglycerol--glycerol-3-phosphate 3-phosphatidyltransferase synthesizes phosphatidylglycerophosphate (PGP). Sixth, phosphatidylglycerophosphatase and protein-tyrosine phosphatase dephosphorylates PGP to form phosphatidylglycerol (PG). Last, cardiolipin synthase catalyzes the synthesis of cardiolipin by transferring a phosphatidyl group from a second CDP-diacylglycerol to PG. It requires a divalent metal cation cofactor.

References
PMID 3027100, PMID 3755721, PMID 3015943, PMID 1721057, PMID 16682971, PMID 16141072